One subsystem of blankName (saracardoso/Metabolic_Models), a genome-scale metabolic model of Homo sapiens: 19 reactions and 15 genes.

- ATP + pantetheine -> ADP + H+ + phosphopantetheine in the mitochondria. MAR04715 (EC 2.7.1.33, 2.7.1.34), encoded by PANK3 or PANK2 or PANK1 or PANK4. PMID 13163064, 15105273, 15659606. KEGG R02971; MetaNetX MNXR95885.
- ATP + H+ + phosphopantetheine -> dephospho-CoA + PPi in the mitochondria. MAR04734 (EC 2.7.7.3), encoded by COASY. PMID 11923312, 11994049, 13163064, 15893380. KEGG R03035; MetaNetX MNXR95892.
- ATP + dephospho-CoA -> ADP + CoA + H+ in the mitochondria. MAR04058 (EC 2.7.1.24), encoded by COASY. PMID 11923312, 11994049, 13163064, 15893380. KEGG R00130; MetaNetX MNXR97762.
- (R)-4-phosphopantothenoyl-cysteine + ADP + H+ -> ATP + N-pantothenoylcysteine in the mitochondria. MAR04731 (EC 2.7.1.33), encoded by PANK3 or PANK2 or PANK1 or PANK4. PMID 10625688, 13630913, 15105273, 15659606, 16040613. KEGG R04391; MetaNetX MNXR95866. Closed in the default model.
- (R)-4-phosphopantothenoyl-cysteine + H+ -> CO2 + phosphopantetheine in the mitochondria. MAR04733 (EC 4.1.1.36), encoded by PPCDC. PMID 11923312, 13630913, 15893380, 4459135, 6061681. Rhea 16794, 16793; KEGG R03269; MetaNetX MNXR103098. Closed in the default model.
- CoA + H2O -> dephospho-CoA + Pi in the lysosome. MAR07731 (EC 3.1.3.2), encoded by ACP2. MetaNetX MNXR101016. Closed in the default model.
- ATP + dephospho-CoA -> ADP + CoA + H+ in the cytosol. MAR03871 (EC 2.7.1.24), encoded by COASY. PMID 11923312, 11994049, 13163064, 15893380. KEGG R00130; MetaNetX MNXR97762.
- [ACP] + H2O -> apo-[ACP] + H+ + phosphopantetheine in the cytosol. MAR04498 (EC 3.1.4.14), no gene assigned. PMID 220505, 5671058. KEGG R01623; MetaNetX MNXR107094, MNXR95411.
- apo-[ACP] + CoA -> [ACP] + H+ + PAP in the cytosol. MAR04500 (EC 2.7.8.-), encoded by AASDHPPT. PMID 12815048, 4561013. KEGG R01625; MetaNetX MNXR107095, MNXR95403.
- ATP + H+ + phosphopantetheine <-> dephospho-CoA + PPi in the cytosol. MAR04727 (EC 2.7.7.3), encoded by COASY. PMID 11923312, 11994049, 13163064, 15893380. KEGG R03035; MetaNetX MNXR95892.
- dephospho-CoA + H2O -> AMP + 2 H+ + phosphopantetheine in the cytosol. MAR04732 (EC 3.6.1.9), encoded by ENPP3 or ENPP1. PMID 11579996, 11946484. KEGG R03036; MetaNetX MNXR97763. Closed in the default model.
- H2O + phosphopantetheine -> pantetheine + Pi in the cytosol. MAR08792, no gene assigned. KEGG R10748; MetaNetX MNXR102343. Closed in the default model.
- ATP + pantetheine -> ADP + H+ + phosphopantetheine in the cytosol. MAR04714 (EC 2.7.1.33, 2.7.1.34), encoded by PANK3 or PANK2 or PANK1 or PANK4. PMID 13163064, 15105273, 15659606. KEGG R02971; MetaNetX MNXR95885. Closed in the default model.
- H2O + pantetheine <-> cysteamine + pantothenate in the cytosol. MAR04717 (EC 3.5.1.92), encoded by VNN1 or VNN2. PMID 13163064. KEGG R02973; MetaNetX MNXR103049.
- ATP + pantothenate -> ADP + D-4-phosphopantothenate + H+ in the cytosol. MAR04718 (EC 2.7.1.33), encoded by PANK3 or PANK2 or PANK1 or PANK4. PMID 10625688, 11923312, 13630913, 15105273, 15659606, 15893380, 16040613, 17242360, 2995137, 2999132, 4337331, 7084227. KEGG R03018; MetaNetX MNXR103050.
- CTP + cysteine + D-4-phosphopantothenate -> (R)-4-phosphopantothenoyl-cysteine + CMP + H+ + PPi in the cytosol. MAR04723 (EC 6.3.2.5), encoded by PPCS. PMID 11923312, 12906824, 15893380. KEGG R04231; MetaNetX MNXR103119.
- (R)-4-phosphopantothenoyl-cysteine + H+ -> CO2 + phosphopantetheine in the cytosol. MAR04725 (EC 4.1.1.36), encoded by PPCDC. PMID 11923312, 13630913, 15893380, 4459135, 6061681. Rhea 16794, 16793; KEGG R03269; MetaNetX MNXR103098. Closed in the default model.
- (R)-4-phosphopantothenoyl-cysteine + ADP + H+ <-> ATP + N-pantothenoylcysteine in the cytosol. MAR04730 (EC 2.7.1.33), encoded by PANK3 or PANK2 or PANK1 or PANK4. PMID 10625688, 13630913, 15105273, 15659606, 16040613. KEGG R04391; MetaNetX MNXR95866.
- H+ + N-pantothenoylcysteine -> CO2 + pantetheine in the cytosol. MAR04716 (EC 4.1.1.30), encoded by GCDH or SYCE2. PMID 13163064. KEGG R02972; MetaNetX MNXR103047.

Subsystem: Pantothenate and CoA biosynthesis